Pentose and glucuronate interconversions in Bacteroides sp 1 1 14
Subsystem of AGORA2 Bacteroides sp 1 1 14, a genome-scale metabolic model of Bacteroides sp 1 1 14, version 2.01. It holds 15 reactions and 23 genes.

reaction | equation | compartment | EC | gene rule | PMID
arabinose-5-phosphate isomerase | D-ribulose 5-phosphate(2-) <=> D-Arabinose 5-phosphate | cytosol | 5.3.1.13 | 469585.3.peg.3924 | -
L-arabinitol:NADP oxidoreductase | L-arabinitol + NADP+ <=> L-arabinose + H+ + NADPH | cytosol | 1.1.1.21 | 469585.3.peg.3107 | -
L-arabinose isomerase | L-arabinose <=> L-Ribulose | cytosol | 5.3.1.4 | 469585.3.peg.969 | -
altronate hydrolase | D-Altronate => 2-Dehydro-3-deoxy-D-gluconate + H2O | cytosol | 4.2.1.7 | 469585.3.peg.4109 | -
2-dehydro-3-deoxygluconokinase | 2-Dehydro-3-deoxy-D-gluconate + ATP => 2-Dehydro-3-deoxy-D-gluconate 6-phosphate + ADP + H+ | cytosol | 2.7.1.178, 2.7.1.45 | 469585.3.peg.4111 | -
glucuronate isomerase (D-glucuronate) | D-glucuronate <=> D-Fructuronate | cytosol | 5.3.1.12 | 469585.3.peg.2053 | -
Mannonate oxidoreductase | D-Mannonate + NAD+ <=> D-Fructuronate + H+ + NADH | cytosol | 1.1.1.57 | 469585.3.peg.1424 or 469585.3.peg.3057 | -
glucuronate isomerase (D-galacturonate) | D-Galacturonate <=> D-Tagaturonate | cytosol | 5.3.1.12 | 469585.3.peg.2053 | -
tagaturonate reductase | D-Altronate + NAD+ <=> H+ + NADH + D-Tagaturonate | cytosol | 1.1.1.58 | 469585.3.peg.2055 | -
D-mannonate hydrolyase | D-Mannonate => 2-Dehydro-3-deoxy-D-gluconate + H2O | cytosol | 4.2.1.8 | 469585.3.peg.1423 or 469585.3.peg.3058 | -
L-ribulose-5-phosphate 3-epimerase | L-Ribulose 5-phosphate <=> L-Xylulose 5-phosphate | cytosol | 5.1.3.22, 5.-.-.- | 469585.3.1721_38.peg | -
L-ribulose-phosphate 4-epimerase | L-Ribulose 5-phosphate <=> D-xylulose 5-phosphate(2-) | cytosol | 5.1.3.4 | 469585.3.peg.971 | -
Rhamnulokinase | ATP + L-xylulose <=> ADP + H+ + L-Xylulose 1-phosphate | cytosol | 2.7.1.5 | 469585.3.peg.3695 | -
UDPglucoseNAD+ oxidoreductase | H2O + 2 NAD+ + UDPglucose <=> 3 H+ + 2 NADH + UDP-D-glucuronate | cytosol | 1.1.1.22 | (469585.3.peg.2060 and 469585.3.peg.2061) or 469585.3.peg.2485 or 469585.3.peg.2608 or 469585.3.peg.3136 or (469585.3.peg.4253 and 469585.3.peg.4254) or 469585.3.peg.995 | -
xylose isomerase | aldehydo-D-xylose <=> D-xylulose | cytosol | 5.3.1.5 | 469585.3.peg.2548 | -